Metabolic pathways - Cucurbita pepo subsp. pepo (vegetable marrow) (part 13 of 13)
KEGG pathway cpep01100
Organism: Cucurbita pepo subsp. pepo (vegetable marrow) (Eukaryotes > Plants > Eudicots > Cucumber family)
Derived from the reference map by orthology, which does not show that the pathway is active here.

Further reactions
- Chlorophyll b <=> Chlorophyllide b. Chlorophyllide b + Phytyl diphosphate <=> Chlorophyll b + Diphosphate (R09067, EC 2.5.1.62). Catalysed by chlorophyll/bacteriochlorophyll a synthase: 111781117, G4.
- Chlorophyll b <=> Chlorophyllide b. Chlorophyll b + H2O <=> Chlorophyllide b + Phytol (R09068, EC 3.1.1.14). Catalysed by chlorophyllase: CLH2.
- 7(1)-Hydroxychlorophyll a <=> Chlorophyll b. 7(1)-Hydroxychlorophyll a + NADP+ <=> Chlorophyll b + NADPH + H+ (R09070, EC 1.1.1.294). Catalysed by chlorophyll(ide) b reductase: 111779919, 111792293, NOL.
- 7(1)-Hydroxychlorophyll a <=> Chlorophyll a. 7(1)-Hydroxychlorophyll a + 2 Reduced ferredoxin + 2 H+ <=> Chlorophyll a + 2 Oxidized ferredoxin + H2O (R09071, EC 1.17.7.2). Catalysed by 7-hydroxymethyl chlorophyll a reductase: 111790318.
- Links Long-chain acyl-CoA and CoA. Long-chain acyl-CoA + H2O <=> Long-chain fatty acid + CoA (R09450, EC 3.1.2.2). Catalysed by acyl-coenzyme A thioesterase 1/2/4: 111791647, 111800688.
- Leukotriene C4 <=> Leukotriene D4. Leukotriene C4 + H2O <=> Leukotriene D4 + L-Glutamate (R09875, EC 3.4.19.14). Catalysed by gamma-glutamyltranspeptidase / glutathione hydrolase / leukotriene-C4 hydrolase: GGT1, GGT4, 111804879, 111806121.
- Linamarin <=> Acetone cyanohydrin. Linamarin + H2O <=> Acetone cyanohydrin + beta-D-Glucose (R10040, EC 3.2.1.21). Catalysed by beta-glucosidase: 111780268, BGLU41, BGLU42, 111793343, 111798011, 111805307; beta-glucosidase: 111777028, 111779796, 111783079, 111790322, 111793059, 111800651, 111800655, 111801784; beta-glucosidase: 111783008, 111791808, 111796613, 111802482, 111809858.
- Very-long-chain (3R)-3-hydroxyacyl-CoA <=> Very-long-chain 3-oxoacyl-CoA. Very-long-chain (3R)-3-hydroxyacyl-CoA + NADP+ <=> Very-long-chain 3-oxoacyl-CoA + NADPH + H+ (R10826, EC 1.1.1.330). Catalysed by 17beta-estradiol 17-dehydrogenase / very-long-chain 3-oxoacyl-CoA reductase: 111781144, 111798062, 111802206, 111805596.
- Very-long-chain (3R)-3-hydroxyacyl-CoA <=> Very-long-chain trans-2,3-dehydroacyl-CoA. Very-long-chain (3R)-3-hydroxyacyl-CoA <=> Very-long-chain trans-2,3-dehydroacyl-CoA + H2O (R10827, EC 4.2.1.134). Catalysed by very-long-chain (3R)-3-hydroxyacyl-CoA dehydratase: 111794491.
- 1-Phosphatidyl-1D-myo-inositol 3,5-bisphosphate <=> 1-Phosphatidyl-1D-myo-inositol 5-phosphate. 1-Phosphatidyl-1D-myo-inositol 3,5-bisphosphate + H2O <=> 1-Phosphatidyl-1D-myo-inositol 5-phosphate + Orthophosphate (R10928, EC 3.1.3.95). Catalysed by myotubularin-related protein 1/2: 111808820.
- (S)-2-Aminobutanoate <=> 2-Oxobutanoate. (S)-2-Aminobutanoate + 2-Oxoglutarate <=> 2-Oxobutanoate + L-Glutamate (R10991, EC 2.6.1.42). Catalysed by branched-chain amino acid aminotransferase: 111781170, 111784718, 111798920, 111803158, 111806144.
- (S)-2-Aminobutanoate <=> 2-Oxobutanoate. L-Alanine + 2-Oxobutanoate <=> Pyruvate + (S)-2-Aminobutanoate (R10992, EC 2.6.1.44). Catalysed by alanine-glyoxylate transaminase / (R)-3-amino-2-methylpropionate-pyruvate transaminase: 111800248, 111801654, 111803681, 111810280.
- (S)-2-Aminobutanoate <=> gamma-L-Glutamyl-L-2-aminobutyrate. ATP + L-Glutamate + (S)-2-Aminobutanoate <=> ADP + Orthophosphate + gamma-L-Glutamyl-L-2-aminobutyrate (R10993, EC 6.3.2.2). Catalysed by glutamate---cysteine ligase: 111794754, 111808171.
- gamma-L-Glutamyl-L-2-aminobutyrate <=> Ophthalmate. ATP + gamma-L-Glutamyl-L-2-aminobutyrate + Glycine <=> ADP + Orthophosphate + Ophthalmate (R10994, EC 6.3.2.3). Catalysed by glutathione synthase: 111798317, 111798318.
- 1-Phosphatidyl-1D-myo-inositol 3,5-bisphosphate <=> 1-Phosphatidyl-1D-myo-inositol 3-phosphate. 1-Phosphatidyl-1D-myo-inositol 3,5-bisphosphate + H2O <=> 1-Phosphatidyl-1D-myo-inositol 3-phosphate + Orthophosphate (R12124, EC 3.1.3.-). Catalysed by phosphatidylinositol 3,5-bisphosphate 5-phosphatase: 111778324, 111778520, 111799926, 111806958, ATSAC1 (111808366).
- (R)-3-(3,4-Dihydroxyphenyl)lactate <=> 3-(3,4-Dihydroxyphenyl)pyruvate. (R)-3-(3,4-Dihydroxyphenyl)lactate + NADP+ <=> 3-(3,4-Dihydroxyphenyl)pyruvate + NADPH + H+ (R12252, EC 1.1.1.237). Catalysed by hydroxyphenylpyruvate reductase: 111806905.
- Polyprenol <=> Dolichol. Dolichol + NADP+ <=> Polyprenol + NADPH + H+ (R12299, EC 1.3.1.94). Catalysed by 3-oxo-5-alpha-steroid 4-dehydrogenase 3 / polyprenol reductase: 111793137.
- Dolichol <=> Dolichyl phosphate. CTP + Dolichol <=> CDP + Dolichyl phosphate (R01018, EC 2.7.1.108). Catalysed by dolichol kinase: 111782845.
- Dolichal <=> ditrans,polycis-Polyprenal. Dolichal + NADP+ <=> ditrans,polycis-Polyprenal + NADPH + H+ (R13444, EC 1.3.1.94). Catalysed by 3-oxo-5-alpha-steroid 4-dehydrogenase 3 / polyprenol reductase: 111793137.
- C22972 <=> C22966 + Hexadecanoic acid. C22972 + H2O <=> C22966 + Hexadecanoic acid (R12687, EC 3.-.-.-). Catalysed by GPI inositol-deacylase: 111788087, 111796836.
- C22966 <=> C22967. C22966 + H2O <=> C22967 + Unsaturated fatty acid (R13395, EC 3.1.1.-). Catalysed by post-GPI attachment to proteins factor 3: 111776773, 111785888, 111794649, 111802633, 111810564.
- Daidzin <=> Daidzein. Daidzin + H2O <=> Daidzein + beta-D-Glucose (R13051, EC 3.2.1.21). Catalysed by beta-glucosidase: 111777028, 111779796, 111783079, 111790322, 111793059, 111800651, 111800655, 111801784; beta-glucosidase: 111783008, 111791808, 111796613, 111802482, 111809858.
- Acyl-[acyl-carrier protein] + Malonyl-[acyl-carrier protein] <=> 3-Oxoacyl-[acyl-carrier protein] + CO2 + Acyl-carrier protein (R02768, EC 2.3.1.179). Catalysed by 3-oxoacyl-[acyl-carrier-protein] synthase II: 111779985, 111782567, 111782568, 111782569, 111782571, 111793252, 111795858, 111799152, 111801832.

Other genes on the map
- 111808136: cytochrome b-c1 complex subunit Rieske-4, mitochondrial-like [K00411; EC 7.1.1.8]
- 111808345: cytochrome b-c1 complex subunit Rieske-4, mitochondrial-like [K00411; EC 7.1.1.8]
- 111808346: cytochrome b-c1 complex subunit Rieske-4, mitochondrial-like [K00411; EC 7.1.1.8]
- 111806342: cytochrome c1-2, heme protein, mitochondrial-like [K00413]
- 111810287: cytochrome c1-2, heme protein, mitochondrial [K00413]
- 111786944: cytochrome b-c1 complex subunit 6-like [K00416]
- 111809791: cytochrome b-c1 complex subunit 6-like [K00416]
- 111788328: cytochrome b-c1 complex subunit 7-2 [K00417]
- 111796982: cytochrome b-c1 complex subunit 7-2-like [K00417]
- 111782251: cytochrome b-c1 complex subunit 9-like [K00419]
- 111789887: cytochrome b-c1 complex subunit 9-like [K00419]
- 111799747: cytochrome b-c1 complex subunit 9-like [K00419]
- 111803133: cytochrome b-c1 complex subunit 9-like [K00419]
- 111779937: ATPase 11, plasma membrane-type-like [K01535; EC 7.1.2.1]
- 111780583: ATPase 8, plasma membrane-type [K01535; EC 7.1.2.1]
- 111780584: ATPase 8, plasma membrane-type-like [K01535; EC 7.1.2.1]
- 111780585: ATPase 8, plasma membrane-type-like [K01535; EC 7.1.2.1]
- 111783311: ATPase 11, plasma membrane-type-like [K01535; EC 7.1.2.1]
- 111787545: ATPase 9, plasma membrane-type [K01535; EC 7.1.2.1]
- 111788099: plasma membrane ATPase 4-like [K01535; EC 7.1.2.1]
- 111791652: plasma membrane ATPase-like isoform X1 [K01535; EC 7.1.2.1]
- 111792350: plasma membrane ATPase 4-like isoform X1 [K01535; EC 7.1.2.1]
- 111793561: ATPase 11, plasma membrane-type-like [K01535; EC 7.1.2.1]
- HA3 (111798321): plasma membrane ATPase 4 [K01535; EC 7.1.2.1]
- 111798419: ATPase 11, plasma membrane-type-like [K01535; EC 7.1.2.1]
- 111798535: plasma membrane ATPase 4-like [K01535; EC 7.1.2.1]
- HA11 (111801635): ATPase 11, plasma membrane-type [K01535; EC 7.1.2.1]
- 111805035: plasma membrane ATPase 4 [K01535; EC 7.1.2.1]
- PDE334 (111799219): ATP synthase subunit b', chloroplastic [K02109]
- 111811846: uncharacterized protein LOC111811846 [K02111; EC 7.1.2.2, 7.2.2.1]
- 111789420: ATP synthase subunit delta, chloroplastic-like [K02113]
- 111796555: ATP synthase subunit delta, chloroplastic-like [K02113]
- 111801039: ATP synthase delta chain, chloroplastic-like [K02113]
- 111783098: ATP synthase gamma chain, chloroplastic [K02115]
- 111783817: ATP synthase gamma chain 1, chloroplastic-like [K02115]
- 111803511: ATP synthase gamma chain, chloroplastic-like [K02115]
- 111784550: ATP synthase subunit beta, mitochondrial [K02133; EC 7.1.2.2]
- 111801357: ATP synthase subunit beta, mitochondrial [K02133; EC 7.1.2.2]
- 111808668: ATP synthase subunit beta, mitochondrial-like [K02133; EC 7.1.2.2]
- 111791554: ATP synthase subunit delta', mitochondrial-like [K02134]
- 111800702: ATP synthase subunit delta', mitochondrial-like [K02134]
- 111779396: ATP synthase subunit epsilon, mitochondrial-like [K02135]
- 111806386: ATP synthase subunit epsilon, mitochondrial [K02135]
- ATP3 (111782940): ATP synthase subunit gamma, mitochondrial [K02136]
- 111789333: ATP synthase subunit O, mitochondrial-like isoform X1 [K02137]
- 111791893: ATP synthase subunit O, mitochondrial-like [K02137]
- 111806767: ATP synthase subunit O, mitochondrial-like [K02137]
- 111778624: ATP synthase subunit d, mitochondrial-like [K02138]
- 111801481: ATP synthase subunit d, mitochondrial [K02138]
- 111780173: uncharacterized protein LOC111780173 [K02140]
- 111794093: uncharacterized protein LOC111794093 [K02140]
- 111799060: uncharacterized protein LOC111799060 [K02140]
- 111804933: uncharacterized protein LOC111804933 [K02140]
- 111781545: V-type proton ATPase subunit H-like [K02144]
- 111790180: V-type proton ATPase subunit H-like [K02144]
- 111778885: V-type proton ATPase catalytic subunit A [K02145; EC 7.1.2.2]
- 111807087: V-type proton ATPase catalytic subunit A-like [K02145; EC 7.1.2.2]
- 111793737: V-type proton ATPase subunit d2 [K02146]
- VAB2 (111792441): LOW QUALITY PROTEIN: V-type proton ATPase subunit B 2-like [K02147]
- 111811508: V-type proton ATPase subunit B 2 [K02147]
- 111781259: V-type proton ATPase subunit C-like [K02148]
- 111809104: V-type proton ATPase subunit C [K02148]
- 111793167: V-type proton ATPase subunit D-like [K02149]
- 111796096: V-type proton ATPase subunit D-like [K02149]
- 111786026: V-type proton ATPase subunit E-like [K02150]
- 111791695: V-type proton ATPase subunit E-like [K02150]
- 111792165: V-type proton ATPase subunit E-like [K02150]
- 111786924: V-type proton ATPase subunit F [K02151]
- 111810836: V-type proton ATPase subunit F isoform X1 [K02151]
- 111791288: V-type proton ATPase subunit G1-like isoform X1 [K02152]
- 111800073: V-type proton ATPase subunit G-like [K02152]
- VATG3 (111805684): V-type proton ATPase subunit G3 [K02152]
- 111786139: V-type proton ATPase subunit e1-like [K02153]
- 111796820: V-type proton ATPase subunit e1-like [K02153]
- 111776798: V-type proton ATPase subunit a1-like [K02154]
- 111793057: V-type proton ATPase subunit a3-like [K02154]
- 111794406: V-type proton ATPase subunit a1-like isoform X1 [K02154]
- 111798278: V-type proton ATPase subunit a2-like [K02154]
- 111811502: V-type proton ATPase subunit a3-like [K02154]
- 111787861: V-type proton ATPase 16 kDa proteolipid subunit-like [K02155]
- 111797279: V-type proton ATPase 16 kDa proteolipid subunit [K02155]
- 111797280: V-type proton ATPase 16 kDa proteolipid subunit-like [K02155]
- 111798272: V-type proton ATPase 16 kDa proteolipid subunit [K02155]
- 111798273: V-type proton ATPase 16 kDa proteolipid subunit [K02155]
- 111805628: V-type proton ATPase 16 kDa proteolipid subunit [K02155]
- 111805630: V-type proton ATPase 16 kDa proteolipid subunit [K02155]
- 111790657: cytochrome c oxidase assembly protein COX11, mitochondrial [K02258]
- COX17 (111788717): cytochrome c oxidase copper chaperone 2 [K02260]
- 111810906: uncharacterized protein LOC111810906 isoform X1 [K02261]
- 111784179: uncharacterized protein LOC111784179 [K02262]
- 111787993: cytochrome c oxidase subunit 5b-1, mitochondrial-like [K02265]
- 111787994: cytochrome c oxidase subunit 5b-2, mitochondrial-like [K02265]
- 111791355: cytochrome c oxidase subunit 5b-1, mitochondrial-like [K02265]
- 111804877: cytochrome c oxidase subunit 6a, mitochondrial-like [K02266]
- 111809707: cytochrome c oxidase subunit 6a, mitochondrial-like [K02266]
- 111798059: cytochrome c oxidase subunit 6b-2 [K02267]
- 111798361: cytochrome c oxidase subunit 6b-1-like [K02267]
- 111802697: cytochrome c oxidase subunit 6b-3-like isoform X1 [K02267]
- 111805952: cytochrome c oxidase subunit 6b-1-like isoform X1 [K02267]
- 111806107: cytochrome c oxidase subunit 6b-2 [K02267]
- DRT112 (111796484): plastocyanin [K02638]
- 111776305: uncharacterized protein LOC111776305 isoform X1 [K02639]
- FDC1 (111790026): uncharacterized protein LOC111790026 [K02639]
- 111794970: uncharacterized protein LOC111794970 [K02639]
- 111795027: ferredoxin, root R-B2-like [K02639]
- FD3 (111801504): ferredoxin-3, chloroplastic [K02639]
- 111806473: ferredoxin-like [K02639]
- 111809448: ferredoxin, root R-B2-like [K02639]
- 111810006: ferredoxin-like [K02639]
- FNR1 (111800451): ferredoxin--NADP reductase, leaf isozyme, chloroplastic [K02641; EC 1.18.1.2]
- RFNR2 (111804027): ferredoxin--NADP reductase, root isozyme, chloroplastic [K02641; EC 1.18.1.2]
- 111791699: photosystem I reaction center subunit II, chloroplastic [K02692]
- 111800005: photosystem I reaction center subunit II, chloroplastic-like [K02692]
- 111798080: photosystem I reaction center subunit IV, chloroplastic-like [K02693]
- 111805737: photosystem I reaction center subunit IV, chloroplastic-like [K02693]
- PSAF (111802272): photosystem I reaction center subunit III, chloroplastic [K02694]
- 111787808: photosystem I reaction center subunit VI, chloroplastic-like [K02695]
- 111791896: photosystem I reaction center subunit VI, chloroplastic-like [K02695]
- 111782269: photosystem I reaction center subunit psaK, chloroplastic-like [K02698]
- PSAK (111803450): photosystem I reaction center subunit psaK, chloroplastic [K02698]
- 111798132: photosystem I reaction center subunit XI, chloroplastic [K02699]
- 111799329: photosystem I reaction center subunit XI, chloroplastic [K02699]
- 111805180: photosystem I reaction center subunit XI, chloroplastic-like [K02699]
- 111781933: photosystem I reaction center subunit N, chloroplastic isoform X1 [K02701]
- 111803079: photosystem I reaction center subunit N, chloroplastic-like [K02701]
- 111784498: uncharacterized protein LOC111784498 [K02704]
- 111781552: oxygen-evolving enhancer protein 1, chloroplastic-like [K02716]
- 111804403: oxygen-evolving enhancer protein 1, chloroplastic [K02716]
- 111785627: oxygen-evolving enhancer protein 2, chloroplastic [K02717]
- 111788071: psbP-like protein 1, chloroplastic [K02717]
- 111806197: oxygen-evolving enhancer protein 2, chloroplastic-like [K02717]
- 111809048: psbP-like protein 1, chloroplastic isoform X1 [K02717]
- 111810937: oxygen-evolving enhancer protein 2, chloroplastic-like [K02717]
- 111778972: photosystem II reaction center W protein, chloroplastic-like isoform X1 [K02721]
- 111784754: photosystem II reaction center W protein, chloroplastic-like [K02721]
- 111784848: photosystem II reaction center W protein, chloroplastic-like [K02721]
- 111784854: photosystem II reaction center W protein, chloroplastic-like [K02721]
- 111798254: photosystem II reaction center W protein, chloroplastic-like [K02721]
- 111805876: photosystem II reaction center W protein, chloroplastic-like [K02721]
- PSBW (111807229): photosystem II reaction center W protein, chloroplastic [K02721]
- 111776602: photosystem II core complex proteins psbY, chloroplastic-like [K02723]
- 111802074: photosystem II core complex proteins psbY, chloroplastic-like [K02723]
- PSBR (111810927): photosystem II 10 kDa polypeptide, chloroplastic [K03541]
- 111805247: photosystem II 22 kDa protein, chloroplastic-like [K03542]
- 111808052: photosystem II 22 kDa protein, chloroplastic-like [K03542]
- 111787655: V-type proton ATPase subunit c''2 [K03661]
- 111798005: V-type proton ATPase subunit c''2-like [K03661]
- 111806142: V-type proton ATPase subunit c''1-like [K03661]
- 111777339: internal alternative NAD(P)H-ubiquinone oxidoreductase A1, mitochondrial-like [K03885; EC 1.6.5.9]
- NDB3 (111783204): external alternative NAD(P)H-ubiquinone oxidoreductase B2, mitochondrial [K03885; EC 1.6.5.9]
- 111794435: internal alternative NAD(P)H-ubiquinone oxidoreductase A2, mitochondrial-like [K03885; EC 1.6.5.9]
- 111794778: external alternative NAD(P)H-ubiquinone oxidoreductase B3, mitochondrial-like [K03885; EC 1.6.5.9]
- 111803374: internal alternative NAD(P)H-ubiquinone oxidoreductase A1, mitochondrial-like [K03885; EC 1.6.5.9]
- 111811674: external alternative NAD(P)H-ubiquinone oxidoreductase B1, mitochondrial-like [K03885; EC 1.6.5.9]
- 111781443: NADH dehydrogenase [ubiquinone] iron-sulfur protein 4, mitochondrial-like [K03937]
- 111803096: NADH dehydrogenase [ubiquinone] iron-sulfur protein 4, mitochondrial-like [K03937]
- 111785725: NADH dehydrogenase [ubiquinone] iron-sulfur protein 5-B-like [K03938]
- 111790205: NADH dehydrogenase [ubiquinone] iron-sulfur protein 5-B-like [K03938]
- 111776723: NADH dehydrogenase [ubiquinone] iron-sulfur protein 6, mitochondrial-like [K03939]
- 111795715: NADH dehydrogenase [ubiquinone] iron-sulfur protein 6, mitochondrial-like [K03939]
- 111803048: NADH dehydrogenase [ubiquinone] 1 alpha subcomplex subunit 1 [K03945]
- 111789759: NADH dehydrogenase [ubiquinone] 1 alpha subcomplex subunit 2-like [K03946]
- 111800329: NADH dehydrogenase [ubiquinone] 1 alpha subcomplex subunit 2-like [K03946]
- 111802390: probable NADH dehydrogenase [ubiquinone] 1 alpha subcomplex subunit 5, mitochondrial [K03949]
- 111810922: probable NADH dehydrogenase [ubiquinone] 1 alpha subcomplex subunit 5, mitochondrial [K03949]
- 111810255: NADH dehydrogenase [ubiquinone] 1 alpha subcomplex subunit 6 [K03950]
- 111778679: NADH dehydrogenase [ubiquinone] 1 alpha subcomplex subunit 8-B-like [K03952]
- 111807060: NADH dehydrogenase [ubiquinone] 1 alpha subcomplex subunit 8-B-like [K03952]
- 111778522: NADH dehydrogenase [ubiquinone] 1 alpha subcomplex subunit 9, mitochondrial-like [K03953]
- 111807662: NADH dehydrogenase [ubiquinone] 1 alpha subcomplex subunit 9, mitochondrial-like [K03953]
- 111780167: acyl carrier protein 2, mitochondrial-like [K03955]
- MTACP3 (111783472): acyl carrier protein 3, mitochondrial [K03955]
- 111784047: acyl carrier protein 2, mitochondrial-like [K03955]
- 111789873: acyl carrier protein 1, mitochondrial-like [K03955]
- MTACP-1 (111801163): acyl carrier protein 1, mitochondrial [K03955]
- 111811047: NADH dehydrogenase [ubiquinone] 1 beta subcomplex subunit 7-like [K03963]
- 111776706: NADH dehydrogenase [ubiquinone] 1 beta subcomplex subunit 9-like [K03965]
- 111794389: NADH dehydrogenase [ubiquinone] 1 beta subcomplex subunit 9-like [K03965]
- 111783107: NADH dehydrogenase [ubiquinone] 1 beta subcomplex subunit 10-B [K03966]
- 111797441: glycosylphosphatidylinositol anchor attachment 1 protein-like [K05289]
- 111808964: glycosylphosphatidylinositol anchor attachment 1 protein-like isoform X1 [K05289]
- 111796254: putative GPI-anchor transamidase [K05290]
- 111778381: GPI transamidase component PIG-S isoform X1 [K05291]
- 111807186: GPI transamidase component PIG-T isoform X1 [K05292]
- 111784967: phosphatidylinositol glycan anchor biosynthesis class U protein-like [K05293]
- 111785331: phosphatidylinositol glycan anchor biosynthesis class U protein-like [K05293]
- 111785332: phosphatidylinositol glycan anchor biosynthesis class U protein-like [K05293]
- 111794554: phosphatidylinositol glycan anchor biosynthesis class U protein-like [K05293]
- 111784024: cytochrome c [K08738]
- 111793220: cytochrome c [K08738]
- 111782984: oxygen-evolving enhancer protein 3, chloroplastic-like [K08901]
- PNSL3 (111789027): photosynthetic NDH subunit of lumenal location 3, chloroplastic [K08901]
- 111802573: oxygen-evolving enhancer protein 3-2, chloroplastic-like [K08901]
- PNSL2 (111805121): photosynthetic NDH subunit of lumenal location 2, chloroplastic [K08901]
- 111792116: photosystem II repair protein PSB27-H1, chloroplastic-like [K08902]
- 111811818: photosystem II repair protein PSB27-H1, chloroplastic-like [K08902]
- 111778523: photosystem II reaction center PSB28 protein, chloroplastic-like [K08903]
- 111806621: photosystem II reaction center PSB28 protein, chloroplastic-like isoform X1 [K08903]
- 111800867: photosystem I reaction center subunit V, chloroplastic-like [K08905]
- 111810821: photosystem I reaction center subunit V, chloroplastic-like [K08905]
- CYTC6A (111781289): cytochrome c6, chloroplastic [K08906]
- 111779346: chlorophyll a-b binding protein 6A, chloroplastic-like [K08907]
- 111808016: chlorophyll a-b binding protein 6A, chloroplastic-like isoform X1 [K08907]
- 111779932: chlorophyll a-b binding protein 7, chloroplastic [K08908]
- LHCA6 (111792259): photosystem I chlorophyll a/b-binding protein 6, chloroplastic isoform X1 [K08908]
- 111801387: chlorophyll a-b binding protein 7, chloroplastic-like [K08908]
- 111779738: photosystem I chlorophyll a/b-binding protein 3-1, chloroplastic-like [K08909]
- 111793485: chlorophyll a-b binding protein 8, chloroplastic [K08909]
- 111780142: chlorophyll a-b binding protein P4, chloroplastic [K08910]
- 111788666: chlorophyll a-b binding protein P4, chloroplastic-like [K08910]
- 111794017: chlorophyll a-b binding protein P4, chloroplastic-like [K08910]
- LHCA5 (111798208): photosystem I chlorophyll a/b-binding protein 5, chloroplastic-like [K08911]
- 111777833: chlorophyll a-b binding protein of LHCII type 1-like [K08912]
- 111782320: chlorophyll a-b binding protein of LHCII type 1 [K08912]
- 111783310: chlorophyll a-b binding protein of LHCII type I, chloroplastic-like [K08912]
- 111788642: chlorophyll a-b binding protein of LHCII type 1-like [K08912]
- 111795689: chlorophyll a-b binding protein of LHCII type 1-like [K08912]
- 111804550: chlorophyll a-b binding protein of LHCII type 1-like [K08912]
- 111804551: chlorophyll a-b binding protein of LHCII type 1-like [K08912]
- 111792493: chlorophyll a-b binding protein 151, chloroplastic [K08913]
- 111811758: chlorophyll a-b binding protein 151, chloroplastic-like [K08913]
- 111799077: chlorophyll a-b binding protein 3, chloroplastic-like [K08914]
- LHCB3 (111810904): chlorophyll a-b binding protein 3, chloroplastic [K08914]
- 111780948: chlorophyll a-b binding protein CP29.1, chloroplastic-like [K08915]
- 111804213: chlorophyll a-b binding protein CP29.1, chloroplastic-like [K08915]
- 111784918: chlorophyll a-b binding protein CP26, chloroplastic-like isoform X1 [K08916]
- 111786678: chlorophyll a-b binding protein CP26, chloroplastic [K08916]
- 111787961: chlorophyll a-b binding protein CP26, chloroplastic-like [K08916]
- 111793622: chlorophyll a-b binding protein CP24 10A, chloroplastic-like [K08917]
- 111808927: chlorophyll a-b binding protein CP24 10A, chloroplastic-like [K08917]
- 111777569: delta(12)-oleate desaturase [K10256; EC 1.14.19.6, 1.14.19.22]
- 111777619: bifunctional fatty acid conjugase/Delta(12)-oleate desaturase-like [K10256; EC 1.14.19.6, 1.14.19.22]
- 111786454: delta(12)-oleate desaturase [K10256; EC 1.14.19.6, 1.14.19.22]
- 111786608: delta(12)-fatty-acid desaturase FAD2-like [K10256; EC 1.14.19.6, 1.14.19.22]
- 111789928: delta(12)-fatty-acid desaturase FAD2-like [K10256; EC 1.14.19.6, 1.14.19.22]
- 111795654: delta(12)-oleate desaturase-like [K10256; EC 1.14.19.6, 1.14.19.22]
- 111800320: delta(12)-fatty-acid desaturase FAD2-like [K10256; EC 1.14.19.6, 1.14.19.22]
- 111796222: probable NADH dehydrogenase [ubiquinone] 1 alpha subcomplex subunit 12 [K11352]
- 111808887: probable NADH dehydrogenase [ubiquinone] 1 alpha subcomplex subunit 12 isoform X1 [K11352]
- 111778902: NADH dehydrogenase [ubiquinone] 1 alpha subcomplex subunit 13-B-like [K11353]
- 111807630: NADH dehydrogenase [ubiquinone] 1 alpha subcomplex subunit 13-B [K11353]
- 111784735: chlorophyll a-b binding protein 7, chloroplastic [K14172]
- PSAO (111784096): photosystem I subunit O [K14332]
- 111800559: alpha-(1,4)-fucosyltransferase-like [K14412; EC 2.4.1.65]
- 111808579: alpha-(1,4)-fucosyltransferase-like [K14412; EC 2.4.1.65]
- 111801856: beta-1,3-galactosyltransferase GALT1-like [K14413; EC 2.4.1.-]
- 111806227: beta-1,3-galactosyltransferase GALT1-like [K14413; EC 2.4.1.-]
- ICME-LIKE1 (111776301): isoprenylcysteine alpha-carbonyl methylesterase ICME isoform X1 [K15889; EC 3.1.1.-]
- 111779157: probable isoprenylcysteine alpha-carbonyl methylesterase ICMEL1 [K15889; EC 3.1.1.-]
- 111789343: isoprenylcysteine alpha-carbonyl methylesterase ICME-like isoform X1 [K15889; EC 3.1.1.-]
- 111791763: isoprenylcysteine alpha-carbonyl methylesterase ICME-like [K15889; EC 3.1.1.-]
- 111793779: putative membrane-bound O-acyltransferase C24H6.01c isoform X1 [K25162]

Modules complete in this genome
- Lysine biosynthesis, DAP aminotransferase pathway, aspartate => lysine (M00527)
- Tocopherol/tocotorienol biosynthesis, homogentisate + phytyl/geranylgeranyl-PP => tocopherol/tocotorienol (M00112)
- Jasmonic acid biosynthesis (M00113)
- Valine/isoleucine biosynthesis, pyruvate => valine / 2-oxobutanoate => isoleucine (M00019)
- Serine biosynthesis, glycerate-3P => serine (M00020)
- Cysteine biosynthesis, serine => cysteine (M00021)
- Shikimate pathway, phosphoenolpyruvate + erythrose-4P => chorismate (M00022)
- Tryptophan biosynthesis, chorismate => tryptophan (M00023)
- GABA (gamma-Aminobutyrate) shunt (M00027)
- Riboflavin biosynthesis, plants and bacteria, GTP => riboflavin/FMN/FAD (M00125)
- Tetrahydrofolate biosynthesis, GTP => THF (M00126)
- Ethylene biosynthesis, methionine => ethylene (M00368)
- C10-C20 isoprenoid biosynthesis, bacteria (M00364)
- C10-C20 isoprenoid biosynthesis, plants (M00366)
- Histidine biosynthesis, PRPP => histidine (M00026)
- Ornithine biosynthesis, glutamate => ornithine (M00028)
- Pyrimidine degradation, uracil => beta-alanine, thymine => 3-aminoisobutanoate (M00046)
- De novo purine biosynthesis, PRPP + glutamine => IMP (M00048)
- Adenine ribonucleotide biosynthesis, IMP => ADP,ATP (M00049)
- Guanine ribonucleotide biosynthesis, IMP => GDP,GTP (M00050)
- Pyrimidine ribonucleotide biosynthesis, UMP => UDP/UTP,CDP/CTP (M00052)
- Inositol phosphate metabolism, Ins(1,3,4)P3 => phytate (M00132)
- Polyamine biosynthesis, arginine => ornithine => putrescine (M00134)
- Deoxyribonucleotide biosynthesis, ADP/GDP/CDP/UDP => dATP/dGTP/dCTP/dUTP (M00053)
- Methionine salvage pathway (M00034)
- Leucine degradation, leucine => acetoacetate + acetyl-CoA (M00036)
- Tyrosine biosynthesis, chorismate => arogenate => tyrosine (M00040)
- beta-Oxidation, acyl-CoA synthesis (M00086)
- Flavanone biosynthesis, phenylalanine => naringenin (M00137)
- N-glycan precursor biosynthesis (M00055)
- Monolignol biosynthesis, phenylalanine/tyrosine => monolignol (M00039)
- Tyrosine degradation, tyrosine => homogentisate (M00044)
- Castasterone biosynthesis, plants, campesterol => castasterone (M00371)
- Citrate cycle, first carbon oxidation, oxaloacetate => 2-oxoglutarate (M00010)
- Glyoxylate cycle (M00012)
- Glycolysis, core module involving three-carbon compounds (M00002)
- Gluconeogenesis, oxaloacetate => fructose-6P (M00003)
- Pentose phosphate pathway (Pentose phosphate cycle) (M00004)
- PRPP biosynthesis, ribose-5P => PRPP (M00005)
- Pentose phosphate pathway, oxidative phase, glucose-6P => ribulose-5P (M00006)
- Glycolysis (Embden-Meyerhof pathway), glucose => pyruvate (M00001)
- Abscisic acid biosynthesis, plants, 9'-cis-neoxanthin/9-cis-violaxanthin => abscisic acid (M00372)
- Ascorbate biosynthesis, plants, fructose-6P => ascorbate (M00114)
- NAD biosynthesis, aspartate => quinolinate => NAD (M00115)
- Glutathione biosynthesis, glutamate => glutathione (M00118)
- Fatty acid elongation in endoplasmic reticulum (M00415)
- Pentose phosphate pathway, non-oxidative phase, fructose-6P => ribose-5P (M00007)
- Proline biosynthesis, glutamate => proline (M00015)
- Threonine biosynthesis, aspartate => homoserine => threonine (M00018)
- Coenzyme A biosynthesis, pantothenate => CoA (M00120)
- Heme biosynthesis, plants and bacteria, glutamate => heme (M00121)
- Biotin biosynthesis, pimeloyl-ACP/CoA => biotin (M00123)
- C5 isoprenoid biosynthesis, mevalonate pathway (M00095)
- C5 isoprenoid biosynthesis, non-mevalonate pathway (M00096)
- Lycopene biosynthesis, geranylgeranyl-PP => lycopene (M00097)
- Acylglycerol degradation (M00098)
- Sphingosine biosynthesis (M00099)
- Sphingosine degradation (M00100)
- C4-dicarboxylic acid cycle, phosphoenolpyruvate carboxykinase type (M00170)
- C4-dicarboxylic acid cycle, NAD - malic enzyme type (M00171)
- C4-dicarboxylic acid cycle, NADP - malic enzyme type (M00172)
- UDP-Glc biosynthesis, Glc => UDP-Glc (M00549)
- Betaine biosynthesis, choline => betaine (M00555)
- Glycine cleavage system (M00621)
- Assimilatory nitrate reduction, nitrate => ammonia (M00531)
- N-glycosylation by oligosaccharyltransferase (M00072)
- N-glycan precursor trimming (M00073)
- Isoleucine biosynthesis, threonine => 2-oxobutanoate => isoleucine (M00570)
- Leucine biosynthesis, 2-oxoisovalerate => 2-oxoisocaproate (M00432)
- Pectin degradation (M00081)
- Fatty acid biosynthesis, initiation (M00082)
- Fatty acid biosynthesis, elongation (M00083)
- CAM (Crassulacean acid metabolism), dark (M00168)
- Pyruvate oxidation, pyruvate => acetyl-CoA (M00307)
- beta-Oxidation (M00087)
- Triacylglycerol biosynthesis (M00089)
- Phosphatidylethanolamine (PE) biosynthesis, ethanolamine => PE (M00092)
- Ceramide biosynthesis (M00094)
- CAM (Crassulacean acid metabolism), light (M00169)
- Arginine biosynthesis, ornithine => arginine (M00844)
- Glycogen biosynthesis, glucose-1P => glycogen/starch (M00854)
- Lipoic acid biosynthesis, plants and bacteria, octanoyl-ACP => dihydrolipoyl-E2/H (M00881)
- Lipoic acid biosynthesis, eukaryotes, octanoyl-ACP => dihydrolipoyl-H (M00882)
- Molybdenum cofactor biosynthesis, GTP => molybdenum cofactor (M00880)
- UDP-GlcNAc biosynthesis, eukaryotes, Fru-6P => UDP-GlcNAc (M00892)
- Phenylalanine biosynthesis, chorismate => arogenate => phenylalanine (M00910)
- Pyrimidine deoxyribonucleotide biosynthesis, UDP => dTTP (M00938)
- Gibberellin A12 biosynthesis, plants, GAPP => GA12 (M00927)
- Proline degradation, proline => glutamate (M00970)
- Proline metabolism (M00972)
- Phytosterol biosynthesis, squalene 2,3-epoxide => campesterol/sitosterol (M00917)
- Phylloquinone biosynthesis, chorismate (+ phytyl-PP) => phylloquinol (M00932)
- Plastoquinone biosynthesis, homogentisate + solanesyl-PP => plastoquinol (M00933)
- Pyridoxal phosphate biosynthesis, R5P + glyceraldehyde-3P + glutamine => pyridoxal-P (M00916)
- Thiamine biosynthesis, plants, AIR (+ NAD+) => TMP/thiamine/TPP (M00897)
- Thiamine salvage pathway, HMP/HET => TMP (M00899)
- Gibberellin A4/A1 biosynthesis, plants, GA12/GA53 => GA4/GA1 (M00928)
- UDP-L-Ara biosynthesis, L-Ala => UDP-L-Ala (M00998)
- GDP-L-Fuc biosynthesis, GDP-Man => GDP-L-Fuc (M01016)
- UDP-Xyl/L-Ara biosynthesis, UDP-Glc => UDP-Xyl => UDP-L-Ala (M00997)
- Lutein biosynthesis, plants, lycopene => lutein (M01040)
- UDP-GlcA/GalA biosynthesis, UDP-Glc => UDP-GlcA => UDP-GalA (M00999)
- Sulfoquinovosyldiacylglycerol (SQDG) biosynthesis, glucose-1P => SQDG (M01048)
- UDP-L-Rha biosynthesis, UDP-Glc => UDP-L-Rha (M01021)
- UDP-GlcA biosynthesis, myo-inositol => GlcA => UDP-GlcA (M00994)
- Xanthophyll cycle (M01046)
- UDP-GlcNAc biosynthesis, GlcNAc => UDP-GlcNAc (M01003)
- GDP-Man biosynthesis, Man => GDP-Man (M01015)
- Assimilatory sulfate reduction, plants, sulfate => H2S (M00987)
- Zeaxanthin biosynthesis, lycopene => beta-carotene => zeaxanthin (M01045)
- GDP-L-Fuc biosynthesis, L-Fuc => GDP-L-Fuc (M01001)
- GDP-Man biosynthesis, Fru-6P => GDP-Man (M01000)
